Pathway: Nucleotide excision repair - Xylella fastidiosa M23
KEGG pathway xfn03420
Organism: Xylella fastidiosa M23 (Prokaryotes > Bacteria > other Gammaproteobacteria > Xylella)
Derived from the reference map by orthology, which does not show that the pathway is active here.
Class: Genetic Information Processing > Replication and repair

Nucleotide excision repair (NER) is a mechanism to recognize and repair bulky DNA damage caused by compounds, environmental carcinogens, and exposure to UV-light. In humans hereditary defects in the NER pathway are linked to at least three diseases: xeroderma pigmentosum (XP), Cockayne syndrome (CS), and trichothiodystrophy (TTD). The repair of damaged DNA involves at least 30 polypeptides within two different sub-pathways of NER known as transcription-coupled repair (TCR-NER) and global genome repair (GGR-NER). TCR refers to the expedited repair of lesions located in the actively transcribed strand of genes by RNA polymerase II (RNAP II). In GGR-NER the first step of damage recognition involves XPC-hHR23B complex together with XPE complex (in prokaryotes, uvrAB complex). The following steps of GGR-NER and TCR-NER are similar.

[Genes]
- XfasM23_0031: transcription-repair coupling factor [K03723; EC 5.6.2.4]
- XfasM23_1528: excinuclease ABC, [K03701]
- XfasM23_1833: excinuclease ABC, [K03702]
- XfasM23_1410: excinuclease ABC, [K03703]

[Related pathways]
- RNA polymerase
